A KEGG organism pathway
Organism: Geothrix oryzae (Prokaryotes > Bacteria > Acidobacteriota > Geothrix)
Derived from the reference map by orthology, which does not show that the pathway is active here.
Only part of this genome's gene assignments is listed here.

Reaction sequence 1
1. D-Fructose 6-phosphate + D-Glyceraldehyde 3-phosphate <=> D-Erythrose 4-phosphate + D-Xylulose 5-phosphate (R01067, EC 2.2.1.1). Catalysed by transketolase: GETHOR_03860, tklB (GETHOR_07870).
2. D-Erythrose 4-phosphate + D-Fructose 6-phosphate <=> Sedoheptulose 7-phosphate + D-Glyceraldehyde 3-phosphate. Sedoheptulose 7-phosphate + D-Glyceraldehyde 3-phosphate <=> D-Erythrose 4-phosphate + D-Fructose 6-phosphate (R08575, EC 2.2.1.2). Catalysed by transaldolase: tal (GETHOR_00480).
3. Sedoheptulose 7-phosphate + D-Glyceraldehyde 3-phosphate <=> D-Ribose 5-phosphate + D-Xylulose 5-phosphate (R01641, EC 2.2.1.1). Catalysed by transketolase: GETHOR_03860, tklB.
4. D-Xylulose 5-phosphate <=> D-Ribulose 5-phosphate. D-Ribulose 5-phosphate <=> D-Xylulose 5-phosphate (R01529, EC 5.1.3.1). Catalysed by ribulose-phosphate 3-epimerase: rpe (GETHOR_17710).
5. D-Ribulose 5-phosphate <=> D-Ribose 5-phosphate. D-Ribose 5-phosphate <=> D-Ribulose 5-phosphate (R01056, EC 5.3.1.6). Catalysed by ribose 5-phosphate isomerase B: rpiB (GETHOR_01010).

Reaction sequence 2
1. Acetyl-CoA <=> Acetyl phosphate. Acetyl-CoA + Orthophosphate <=> CoA + Acetyl phosphate (R00230, EC 2.3.1.8). Catalysed by phosphate acetyltransferase: pta (GETHOR_15960).
2. Acetyl phosphate <=> Acetate. ATP + Acetate <=> ADP + Acetyl phosphate (R00315, EC 2.7.2.1). Catalysed by acetate kinase: ackA (GETHOR_12830).

Reaction sequence 3
1. (S)-Malate <=> Pyruvate + CO2. (S)-Malate + NADP+ <=> Pyruvate + CO2 + NADPH + H+ (R00216, EC 1.1.1.40). Catalysed by malate dehydrogenase (oxaloacetate-decarboxylating)(NADP+): maeB (GETHOR_15590).
2. Pyruvate <=> Phosphoenolpyruvate. ATP + Pyruvate + Orthophosphate <=> AMP + Phosphoenolpyruvate + Diphosphate (R00206, EC 2.7.9.1). Catalysed by pyruvate, orthophosphate dikinase: ppdK (GETHOR_10240).

Reaction sequence 4 (genes listed for only part of it)
1. CO2 + D-Ribulose 1,5-bisphosphate <=> 3-Phospho-D-glycerate. Reaction R00024.
2. 3-Phospho-D-glycerate <=> 3-Phospho-D-glyceroyl phosphate. ATP + 3-Phospho-D-glycerate <=> ADP + 3-Phospho-D-glyceroyl phosphate (R01512, EC 2.7.2.3). Catalysed by phosphoglycerate kinase: pgk (GETHOR_18860).
3. 3-Phospho-D-glyceroyl phosphate <=> D-Glyceraldehyde 3-phosphate. D-Glyceraldehyde 3-phosphate + Orthophosphate + NAD+ <=> 3-Phospho-D-glyceroyl phosphate + NADH + H+ (R01061, EC 1.2.1.12). Catalysed by glyceraldehyde 3-phosphate dehydrogenase (phosphorylating): GETHOR_13390, gap (GETHOR_13400).
4. D-Glyceraldehyde 3-phosphate <=> Glycerone phosphate (R01015, EC 5.3.1.1). Catalysed by triosephosphate isomerase (TIM): tpiA (GETHOR_18870).
5. D-Glyceraldehyde 3-phosphate + Glycerone phosphate <=> D-Fructose 1,6-bisphosphate. D-Fructose 1,6-bisphosphate <=> Glycerone phosphate + D-Glyceraldehyde 3-phosphate (R01068, EC 4.1.2.13). Catalysed by fructose-bisphosphate aldolase, class I: GETHOR_13180.
6. D-Fructose 1,6-bisphosphate <=> D-Fructose 6-phosphate. D-Fructose 1,6-bisphosphate + H2O <=> D-Fructose 6-phosphate + Orthophosphate (R00762, EC 3.1.3.11). Catalysed by fructose-1,6-bisphosphatase II / sedoheptulose-1,7-bisphosphatase: GETHOR_09340.
7. D-Fructose 6-phosphate + D-Glyceraldehyde 3-phosphate <=> D-Erythrose 4-phosphate + D-Xylulose 5-phosphate. Reaction R01067 (GETHOR_03860, tklB), as in step 1 of reaction sequence 1.
8. D-Erythrose 4-phosphate + Glycerone phosphate <=> Sedoheptulose 1,7-bisphosphate. Sedoheptulose 1,7-bisphosphate <=> Glycerone phosphate + D-Erythrose 4-phosphate (R01829, EC 4.1.2.13). Catalysed by fructose-bisphosphate aldolase, class I: GETHOR_13180.
9. From the product of step 7: D-Erythrose 4-phosphate + D-Fructose 6-phosphate <=> Sedoheptulose 7-phosphate + D-Glyceraldehyde 3-phosphate. Reaction R08575 (tal), as in step 2 of reaction sequence 1.
10. From the product of step 8: Sedoheptulose 1,7-bisphosphate <=> Sedoheptulose 7-phosphate. Sedoheptulose 1,7-bisphosphate + H2O <=> Sedoheptulose 7-phosphate + Orthophosphate (R01845, EC 3.1.3.11, 3.1.3.37). Catalysed by fructose-1,6-bisphosphatase II / sedoheptulose-1,7-bisphosphatase: GETHOR_09340.
11. Sedoheptulose 7-phosphate + D-Glyceraldehyde 3-phosphate <=> D-Ribose 5-phosphate + D-Xylulose 5-phosphate. Reaction R01641 (GETHOR_03860, tklB), as in step 3 of reaction sequence 1.
12. D-Ribose 5-phosphate <=> D-Ribulose 5-phosphate. Reaction R01056 (rpiB), as in step 5 of reaction sequence 1.
13. From the product of step 11: D-Xylulose 5-phosphate <=> D-Ribulose 5-phosphate. Reaction R01529 (rpe), as in step 4 of reaction sequence 1.
14. D-Ribulose 5-phosphate <=> D-Ribulose 1,5-bisphosphate. Reaction R01523.

Reaction sequence 5 (genes listed for only part of it)
1. Acetyl-CoA <=> Pyruvate. 2 Reduced ferredoxin + Acetyl-CoA + CO2 + 2 H+ <=> 2 Oxidized ferredoxin + Pyruvate + CoA (R01196, EC 1.2.7.1, 1.2.7.11). Catalysed by 2-oxoglutarate/2-oxoacid ferredoxin oxidoreductase subunit alpha: GETHOR_11050, GETHOR_21150; 2-oxoglutarate/2-oxoacid ferredoxin oxidoreductase subunit beta: GETHOR_11040, GETHOR_21140; pyruvate-ferredoxin/flavodoxin oxidoreductase: nifJ (GETHOR_03170). Alternatively: Pyruvate + CoA + Oxidized flavodoxin <=> Acetyl-CoA + CO2 + Reduced flavodoxin (R10866, EC 1.2.8.1). Catalysed by pyruvate-ferredoxin/flavodoxin oxidoreductase: nifJ.
2. Pyruvate <=> Phosphoenolpyruvate. Reaction R00206 (ppdK), as in step 2 of reaction sequence 3.
3. Phosphoenolpyruvate <=> Oxaloacetate. Reaction R00345.
4. Oxaloacetate <=> (S)-Malate. (S)-Malate + NAD+ <=> Oxaloacetate + NADH + H+ (R00342, EC 1.1.1.37). Catalysed by malate dehydrogenase: mdh (GETHOR_13860).
5. (S)-Malate <=> Fumarate. (S)-Malate <=> Fumarate + H2O (R01082, EC 4.2.1.2). Catalysed by fumarate hydratase subunit alpha: GETHOR_10110; fumarate hydratase subunit beta: GETHOR_10120.
6. Fumarate <=> Succinate. Quinone + Succinate <=> Hydroquinone + Fumarate (R02164, EC 1.3.5.1). Catalysed by succinate dehydrogenase flavoprotein subunit: sdhA (GETHOR_13120); succinate dehydrogenase iron-sulfur subunit: GETHOR_13110; succinate dehydrogenase cytochrome b subunit: sdhC (GETHOR_13130).
7. Succinate <=> Succinyl-CoA. ATP + Succinate + CoA <=> ADP + Orthophosphate + Succinyl-CoA (R00405, EC 6.2.1.5). Catalysed by succinyl-CoA synthetase alpha subunit: sucD (GETHOR_14300); succinyl-CoA synthetase beta subunit: sucC (GETHOR_14290).
8. Succinyl-CoA <=> 2-Oxoglutarate. 2 Reduced ferredoxin + Succinyl-CoA + CO2 + 2 H+ <=> 2 Oxidized ferredoxin + 2-Oxoglutarate + CoA (R01197, EC 1.2.7.11, 1.2.7.3). Catalysed by 2-oxoglutarate/2-oxoacid ferredoxin oxidoreductase subunit alpha: GETHOR_11050, GETHOR_21150; 2-oxoglutarate/2-oxoacid ferredoxin oxidoreductase subunit beta: GETHOR_11040, GETHOR_21140.
9. 2-Oxoglutarate <=> Isocitrate. Isocitrate + NADP+ <=> 2-Oxoglutarate + CO2 + NADPH + H+ (R00267, EC 1.1.1.42). Catalysed by isocitrate dehydrogenase: icd (GETHOR_14910).
10. Isocitrate <=> cis-Aconitate. Isocitrate <=> cis-Aconitate + H2O (R01900, EC 4.2.1.3). Catalysed by aconitate hydratase 2 / 2-methylisocitrate dehydratase: acnB (GETHOR_07570); aconitate hydratase A / 2-methylisocitrate dehydratase: acn (GETHOR_01660).
11. cis-Aconitate <=> Citrate. Citrate <=> cis-Aconitate + H2O (R01325, EC 4.2.1.3). Catalysed by aconitate hydratase 2 / 2-methylisocitrate dehydratase: acnB; aconitate hydratase A / 2-methylisocitrate dehydratase: acn.
12. Citrate <=> (3S)-Citryl-CoA. Reaction R01322.
13. (3S)-Citryl-CoA <=> Oxaloacetate + Acetyl-CoA. Reaction R00354.

Reaction sequence 6 (genes listed for only part of it)
1. beta-D-Glucose 6-phosphate <=> D-Glucono-1,5-lactone 6-phosphate. Reaction R02736 or R10907.
2. D-Glucono-1,5-lactone 6-phosphate <=> 6-Phospho-D-gluconate. Reaction R02035.
3. 6-Phospho-D-gluconate <=> D-Ribulose 5-phosphate. Reaction R01528 or R10221.
4. D-Ribulose 5-phosphate <=> D-Xylulose 5-phosphate. Reaction R01529 (rpe), as in step 4 of reaction sequence 1.
5. From the product of step 3: D-Ribulose 5-phosphate <=> D-Ribose 5-phosphate. Reaction R01056 (rpiB), as in step 5 of reaction sequence 1.
6. D-Ribose 5-phosphate + D-Xylulose 5-phosphate <=> Sedoheptulose 7-phosphate + D-Glyceraldehyde 3-phosphate. Reaction R01641 (GETHOR_03860, tklB), as in step 3 of reaction sequence 1.
7. Sedoheptulose 7-phosphate + D-Glyceraldehyde 3-phosphate <=> D-Erythrose 4-phosphate + D-Fructose 6-phosphate. Reaction R08575 (tal), as in step 2 of reaction sequence 1.
8. D-Erythrose 4-phosphate + D-Xylulose 5-phosphate <=> D-Fructose 6-phosphate + D-Glyceraldehyde 3-phosphate. Reaction R01067 (GETHOR_03860, tklB), as in step 1 of reaction sequence 1.
9. D-Fructose 6-phosphate <=> alpha-D-Glucose 6-phosphate. alpha-D-Glucose 6-phosphate <=> D-Fructose 6-phosphate (R13199, EC 5.3.1.9). Catalysed by glucose-6-phosphate isomerase: GETHOR_27940.
10. alpha-D-Glucose 6-phosphate <=> beta-D-Glucose 6-phosphate (R02739, EC 5.3.1.9). Catalysed by glucose-6-phosphate isomerase: GETHOR_27940.

Reaction sequence 7
1. Nitrate <=> Nitrite. Nitrite + Acceptor + H2O <=> Nitrate + Reduced acceptor (R00798, EC 1.7.99.-). Catalysed by assimilatory nitrate reductase catalytic subunit: nasC (GETHOR_02980).
2. Nitrite <=> Ammonia. Ammonia + 2 H2O + 6 Ferricytochrome c <=> Nitrite + 6 Ferrocytochrome c + 6 H+ (R05712, EC 1.7.2.2). Catalysed by nitrite reductase (cytochrome c-552): nrfA (GETHOR_24040); cytochrome c nitrite reductase small subunit: nrfC (GETHOR_24050).

Further reactions
* Acetyl-CoA <=> Malonyl-CoA. ATP + Acetyl-CoA + HCO3- <=> ADP + Orthophosphate + Malonyl-CoA (R00742, EC 6.4.1.2). Catalysed by acetyl-CoA carboxylase, biotin carboxylase subunit: accC (GETHOR_07530), GETHOR_16410; acetyl-CoA carboxylase carboxyl transferase subunit alpha: accA (GETHOR_17610); acetyl-CoA carboxylase carboxyl transferase subunit beta: accD (GETHOR_00840); acetyl-CoA carboxylase biotin carboxyl carrier protein: accB_1 (GETHOR_07230), accB_2 (GETHOR_07540); acetyl-CoA/propionyl-CoA carboxylase carboxyl transferase subunit: GETHOR_00440.
* Propanoyl-CoA <=> (S)-Methylmalonyl-CoA. ATP + Propanoyl-CoA + HCO3- <=> ADP + Orthophosphate + (S)-Methylmalonyl-CoA (R01859, EC 6.4.1.3). Catalysed by acetyl-CoA/propionyl-CoA carboxylase carboxyl transferase subunit: GETHOR_00440.
* (S)-Methylmalonyl-CoA <=> (R)-Methylmalonyl-CoA. (R)-Methylmalonyl-CoA <=> (S)-Methylmalonyl-CoA (R02765, EC 5.1.99.1). Catalysed by methylmalonyl-CoA/ethylmalonyl-CoA epimerase: mceE (GETHOR_23750).
* (R)-Methylmalonyl-CoA <=> Succinyl-CoA (R00833, EC 5.4.99.2). Catalysed by methylmalonyl-CoA mutase, N-terminal domain: GETHOR_17690; methylmalonyl-CoA mutase, C-terminal domain: GETHOR_18300.
* (S)-3-Hydroxybutanoyl-CoA <=> Acetoacetyl-CoA. (S)-3-Hydroxybutanoyl-CoA + NAD+ <=> Acetoacetyl-CoA + NADH + H+ (R01975, EC 1.1.1.35). Catalysed by 3-hydroxyacyl-CoA dehydrogenase: fadN (GETHOR_19940).
* Acetoacetyl-CoA <=> Acetyl-CoA. 2 Acetyl-CoA <=> CoA + Acetoacetyl-CoA (R00238, EC 2.3.1.16, 2.3.1.9). Catalysed by acetyl-CoA C-acetyltransferase: GETHOR_01610, GETHOR_12350, GETHOR_14780, atoB (GETHOR_24260); acetyl-CoA acyltransferase: GETHOR_19950.
* 2-Hydroxymuconate <=> gamma-Oxalocrotonate (R03966, EC 5.3.2.6). Catalysed by 4-oxalocrotonate tautomerase: GETHOR_01390.
* 2-Hydroxy-5-methyl-cis,cis-muconate <=> 2-Oxo-5-methyl-cis-muconate (R05389, EC 5.3.2.6). Catalysed by 4-oxalocrotonate tautomerase: GETHOR_01390.
* (2S)-Ethylmalonyl-CoA <=> (2R)-Ethylmalonyl-CoA (R09979, EC 5.1.99.1). Catalysed by methylmalonyl-CoA/ethylmalonyl-CoA epimerase: mceE.
* Oxaloacetate + Acetyl-CoA <=> Citrate. Citrate + CoA <=> Acetyl-CoA + H2O + Oxaloacetate (R00351, EC 2.3.3.1). Catalysed by citrate synthase: gltA (GETHOR_03890).
* Isocitrate <=> Oxalosuccinate. Isocitrate + NADP+ <=> Oxalosuccinate + NADPH + H+ (R01899, EC 1.1.1.42). Catalysed by isocitrate dehydrogenase: icd.
* Oxalosuccinate <=> 2-Oxoglutarate. Oxalosuccinate <=> 2-Oxoglutarate + CO2 (R00268, EC 1.1.1.42). Catalysed by isocitrate dehydrogenase: icd.
* 2-Oxoglutarate <=> L-Glutamate. L-Glutamate + NADP+ + H2O <=> 2-Oxoglutarate + Ammonia + NADPH + H+ (R00248, EC 1.4.1.13, 1.4.1.3, 1.4.1.4). Catalysed by glutamate dehydrogenase (NAD(P)+): GETHOR_01430, gdhA (GETHOR_26750); glutamate dehydrogenase (NADP+): gdhB (GETHOR_01270); glutamate synthase (NADPH) small chain: GETHOR_03180.
* Glutarate <=> Glutaryl-CoA. Glutarate + Succinyl-CoA <=> Glutaryl-CoA + Succinate (R13035, EC 2.8.3.-). Catalysed by glutaryl-CoA transferase: caiB (GETHOR_09370).
* Glutaryl-CoA <=> Crotonoyl-CoA. Glutaryl-CoA + Electron-transferring flavoprotein <=> Crotonoyl-CoA + Reduced electron-transferring flavoprotein + CO2 (R02488, EC 1.3.8.6). Catalysed by glutaryl-CoA dehydrogenase: gcdH (GETHOR_15710).
* Glycine <=> L-Serine. 5,10-Methylenetetrahydrofolate + Glycine + H2O <=> Tetrahydrofolate + L-Serine (R00945, EC 2.1.2.1). Catalysed by glycine hydroxymethyltransferase: glyA (GETHOR_00070).
* D-Glycerate <=> 2-Phospho-D-glycerate. D-Glycerate + ATP <=> 2-Phospho-D-glycerate + ADP (R08572, EC 2.7.1.165). Catalysed by glycerate 2-kinase: GETHOR_21000.
* 2-Phospho-D-glycerate <=> Phosphoenolpyruvate. 2-Phospho-D-glycerate <=> Phosphoenolpyruvate + H2O (R00658, EC 4.2.1.11). Catalysed by enolase 1/2/3: eno (GETHOR_00790).
* 2-(1,2-Epoxy-1,2-dihydrophenyl)acetyl-CoA <=> 2-Oxepin-2(3H)-ylideneacetyl-CoA (R09837, EC 5.3.3.18). Catalysed by 2-(1,2-epoxy-1,2-dihydrophenyl)acetyl-CoA isomerase: GETHOR_07910.
* 3-Oxo-5,6-dehydrosuberyl-CoA <=> 5-Carboxy-2-pentenoyl-CoA. 3-Oxo-5,6-dehydrosuberyl-CoA + CoA <=> 5-Carboxy-2-pentenoyl-CoA + Acetyl-CoA (R09839, EC 2.3.1.223). Catalysed by 2-(1,2-epoxy-1,2-dihydrophenyl)acetyl-CoA isomerase: GETHOR_07910.
* (3S)-3-Hydroxyadipyl-CoA <=> 3-Oxoadipyl-CoA. (3S)-3-Hydroxyadipyl-CoA + NAD+ <=> 3-Oxoadipyl-CoA + NADH + H+ (R06941, EC 1.1.1.157). Catalysed by 3-hydroxybutyryl-CoA dehydrogenase: hbdA (GETHOR_11760), GETHOR_12500, hbd (GETHOR_13190).
* 3-Oxoadipyl-CoA <=> Succinyl-CoA. Succinyl-CoA + Acetyl-CoA <=> CoA + 3-Oxoadipyl-CoA (R00829, EC 2.3.1.16). Catalysed by acetyl-CoA acyltransferase: GETHOR_19950.
* Acetate <=> Acetyl-CoA. ATP + Acetate + CoA <=> AMP + Diphosphate + Acetyl-CoA (R00235, EC 6.2.1.1). Catalysed by acetyl-CoA synthetase: GETHOR_07690, GETHOR_12030, acsA2 (GETHOR_27140).
* Formate + Tetrahydrofolate <=> 10-Formyltetrahydrofolate. Tetrahydrofolate + Formate + ATP <=> ADP + Orthophosphate + 10-Formyltetrahydrofolate (R00943, EC 6.3.4.3). Catalysed by formate--tetrahydrofolate ligase: fhs (GETHOR_14930).
* 10-Formyltetrahydrofolate <=> 5,10-Methenyltetrahydrofolate. 5,10-Methenyltetrahydrofolate + H2O <=> 10-Formyltetrahydrofolate + H+ (R01655, EC 3.5.4.9). Catalysed by methylenetetrahydrofolate dehydrogenase (NADP+) / methenyltetrahydrofolate cyclohydrolase: mtd (GETHOR_02330), folD (GETHOR_24840).
* 5,10-Methenyltetrahydrofolate <=> 5,10-Methylenetetrahydrofolate. 5,10-Methylenetetrahydrofolate + NADP+ <=> 5,10-Methenyltetrahydrofolate + NADPH (R01220, EC 1.5.1.5). Catalysed by methylenetetrahydrofolate dehydrogenase (NADP+) / methenyltetrahydrofolate cyclohydrolase: mtd, folD.
* 5,10-Methylenetetrahydrofolate <=> 5-Methyltetrahydrofolate. 5-Methyltetrahydrofolate + NAD+ <=> 5,10-Methylenetetrahydrofolate + NADH + H+ (R07168, EC 1.5.1.54). Catalysed by methionine synthase / methylenetetrahydrofolate reductase (NADH): metF-2 (GETHOR_24570).
* (2R)-3-Sulfolactate <=> 3-Sulfopyruvate. (2R)-3-Sulfolactate + NAD+ <=> 3-Sulfopyruvate + NADH + H+ (R07136, EC 1.1.1.37). Catalysed by malate dehydrogenase: mdh.
* D-Glyceraldehyde <=> D-Glycerate. D-Glyceraldehyde + H2O + Oxidized ferredoxin <=> D-Glycerate + H+ + Reduced ferredoxin (R08571, EC 1.2.7.5). Catalysed by aldehyde:ferredoxin oxidoreductase: GETHOR_03990, GETHOR_19800.
* L-Aspartate <=> 4-Phospho-L-aspartate. ATP + L-Aspartate <=> ADP + 4-Phospho-L-aspartate (R00480, EC 2.7.2.4). Catalysed by aspartate kinase: lysC_1 (GETHOR_00310), lysC_2 (GETHOR_24630); bifunctional aspartokinase / homoserine dehydrogenase 1: GETHOR_02750.
* 4-Phospho-L-aspartate <=> L-Aspartate 4-semialdehyde. L-Aspartate 4-semialdehyde + Orthophosphate + NADP+ <=> 4-Phospho-L-aspartate + NADPH + H+ (R02291, EC 1.2.1.11). Catalysed by aspartate-semialdehyde dehydrogenase: GETHOR_00300.
* 5-Carboxymethyl-2-hydroxymuconate <=> 5-Carboxy-2-oxohept-3-enedioate (R04379, EC 5.3.3.10). Catalysed by 5-carboxymethyl-2-hydroxymuconate isomerase: GETHOR_22940.
* D-Fructose 6-phosphate <=> D-Fructose 1,6-bisphosphate. ATP + D-Fructose 6-phosphate <=> ADP + D-Fructose 1,6-bisphosphate (R00756, EC 2.7.1.11). Catalysed by 6-phosphofructokinase 1: pfkA (GETHOR_03750).
* 2-Oxo-2,3-dihydrofuran-5-acetate <=> 3-Oxoadipate. 2-Oxo-2,3-dihydrofuran-5-acetate + H2O <=> 3-Oxoadipate (R02991, EC 3.1.1.24). Catalysed by 3-oxoadipate enol-lactonase: GETHOR_18720.
* (Z)-But-2-ene-1,2,3-tricarboxylate <=> (2S,3R)-3-Hydroxybutane-1,2,3-tricarboxylate. (2S,3R)-3-Hydroxybutane-1,2,3-tricarboxylate <=> (Z)-But-2-ene-1,2,3-tricarboxylate + H2O (R04425, EC 4.2.1.99). Catalysed by aconitate hydratase 2 / 2-methylisocitrate dehydratase: acnB; aconitate hydratase A / 2-methylisocitrate dehydratase: acn.
* Nitric oxide <=> Nitrous oxide. 2 Nitric oxide + 2 Ferrocytochrome c + 2 H+ <=> Nitrous oxide + 2 Ferricytochrome c + H2O (R00294, EC 1.7.2.5). Catalysed by nitric oxide reductase subunit B: GETHOR_11480, GETHOR_15070.
* Acetaldehyde <=> Acetate. Acetaldehyde + NAD+ + H2O <=> Acetate + NADH + H+ (R00710, EC 1.2.1.3). Catalysed by aldehyde dehydrogenase (NAD+): GETHOR_15110.
* Glycolate <=> Glyoxylate. Glycolate + Oxygen <=> Glyoxylate + Hydrogen peroxide (R00475, EC 1.1.3.15). Catalysed by glycolate dehydrogenase FAD-linked subunit: GETHOR_02800, glcD-1 (GETHOR_14700); glycolate dehydrogenase iron-sulfur subunit: GETHOR_14710.
* Glycolate <=> Glyoxylate. Glycolate + Acceptor <=> Glyoxylate + Reduced acceptor (R00476, EC 1.1.99.14). Catalysed by glycolate dehydrogenase FAD-linked subunit: GETHOR_02800, glcD-1; glycolate dehydrogenase iron-sulfur subunit: GETHOR_14710.
* (S)-Malate <=> Glyoxylate. (S)-Malate + CoA <=> Acetyl-CoA + H2O + Glyoxylate (R00472, EC 2.3.3.9). Catalysed by malate synthase: GETHOR_20980.
* Pyruvate <=> Phosphoenolpyruvate. ATP + Pyruvate <=> ADP + Phosphoenolpyruvate (R00200, EC 2.7.1.40). Catalysed by pyruvate kinase: pykA (GETHOR_13420).
* Pyruvate <=> Acetyl-CoA. Pyruvate + CoA + NAD+ <=> Acetyl-CoA + CO2 + NADH + H+ (R00209, EC 1.2.1.104). Catalysed by dihydrolipoyl dehydrogenase: GETHOR_27030.
* (S)-3-Hydroxybutanoyl-CoA <=> Acetoacetyl-CoA. (S)-3-Hydroxybutanoyl-CoA + NADP+ <=> Acetoacetyl-CoA + NADPH + H+ (R01976, EC 1.1.1.157). Catalysed by 3-hydroxybutyryl-CoA dehydrogenase: hbdA, GETHOR_12500, hbd.
* L-Glutamate <=> L-Glutamine. 2 L-Glutamate + 2 Oxidized ferredoxin <=> L-Glutamine + 2-Oxoglutarate + 2 Reduced ferredoxin + 2 H+ (R00021, EC 1.4.7.1). Catalysed by glutamate synthase (ferredoxin): GETHOR_14040.
* L-Glutamate <=> L-Glutamine. 2 L-Glutamate + NADP+ <=> L-Glutamine + 2-Oxoglutarate + NADPH + H+ (R00114, EC 1.4.1.13). Catalysed by glutamate synthase (NADPH) small chain: GETHOR_03180.
* L-Glutamate <=> 2-Oxoglutarate. L-Glutamate + NAD+ + H2O <=> 2-Oxoglutarate + Ammonia + NADH + H+ (R00243, EC 1.4.1.3). Catalysed by glutamate dehydrogenase (NAD(P)+): GETHOR_01430, gdhA.
* 2-Oxoglutarate <=> Succinyl-CoA. 2-Oxoglutarate + CoA + NAD+ <=> Succinyl-CoA + CO2 + NADH + H+ (R08549, EC 1.2.1.105). Catalysed by dihydrolipoyl dehydrogenase: GETHOR_27030; 2-oxoglutarate dehydrogenase E2 component (dihydrolipoamide succinyltransferase): GETHOR_12390.
* L-Glutamate <=> L-Glutamyl-tRNA(Glu). tRNA(Glu) + L-Glutamate + ATP <=> L-Glutamyl-tRNA(Glu) + Diphosphate + AMP (R05578, EC 6.1.1.17). Catalysed by glutamyl-tRNA synthetase: gltX (GETHOR_04510).
* L-Glutamyl-tRNA(Glu) <=> (S)-4-Amino-5-oxopentanoate. L-Glutamyl-tRNA(Glu) + NADPH + H+ <=> (S)-4-Amino-5-oxopentanoate + tRNA(Glu) + NADP+ (R04109, EC 1.2.1.70). Catalysed by glutamyl-tRNA reductase: GETHOR_16750.
* (S)-4-Amino-5-oxopentanoate <=> 5-Aminolevulinate. 5-Aminolevulinate <=> (S)-4-Amino-5-oxopentanoate (R02272, EC 5.4.3.8). Catalysed by glutamate-1-semialdehyde 2,1-aminomutase: hemL (GETHOR_16710).
* 5-Aminolevulinate <=> Porphobilinogen. 2 5-Aminolevulinate <=> Porphobilinogen + 2 H2O (R00036, EC 4.2.1.24). Catalysed by porphobilinogen synthase: GETHOR_16720.
* Porphobilinogen <=> Hydroxymethylbilane. 4 Porphobilinogen + H2O <=> Hydroxymethylbilane + 4 Ammonia (R00084, EC 2.5.1.61). Catalysed by hydroxymethylbilane synthase: hemC (GETHOR_16740).
* Isocitrate <=> Glyoxylate. Isocitrate <=> Succinate + Glyoxylate (R00479, EC 4.1.3.1). Catalysed by isocitrate/methylisocitrate lyase: GETHOR_25940.
* Isocitrate <=> 2-Oxoglutarate. Isocitrate + NAD+ <=> 2-Oxoglutarate + CO2 + NADH + H+ (R00709, EC 1.1.1.41). Catalysed by isocitrate dehydrogenase (NAD+): GETHOR_11600.
* 3-Phospho-D-glycerate <=> 3-Phosphonooxypyruvate. 3-Phospho-D-glycerate + NAD+ <=> 3-Phosphonooxypyruvate + NADH + H+ (R01513, EC 1.1.1.95). Catalysed by D-3-phosphoglycerate dehydrogenase / 2-oxoglutarate reductase: serA (GETHOR_27080).
* D-Ribose 5-phosphate <=> 5-Phospho-alpha-D-ribose 1-diphosphate. ATP + D-Ribose 5-phosphate <=> AMP + 5-Phospho-alpha-D-ribose 1-diphosphate (R01049, EC 2.7.6.1). Catalysed by ribose-phosphate pyrophosphokinase: prs (GETHOR_23930).
* L-Serine <=> O-Acetyl-L-serine. L-Serine + Acetyl-CoA <=> O-Acetyl-L-serine + CoA (R00586, EC 2.3.1.30). Catalysed by serine O-acetyltransferase: GETHOR_23690.
* Hydrogen sulfide + O-Acetyl-L-serine <=> Acetate + L-Cysteine. O-Acetyl-L-serine + Hydrogen sulfide <=> L-Cysteine + Acetate (R00897, EC 2.5.1.47). Catalysed by cysteine synthase: GETHOR_01720, GETHOR_17460, GETHOR_19450.
* L-Serine <=> 5,10-Methylenetetrahydromethanopterin. L-Serine + 5,6,7,8-Tetrahydromethanopterin <=> 5,10-Methylenetetrahydromethanopterin + Glycine + H2O (R09099, EC 2.1.2.1). Catalysed by glycine hydroxymethyltransferase: glyA.
* 2-Phospho-D-glycerate <=> 3-Phospho-D-glycerate (R01518, EC 5.4.2.12). Catalysed by 2,3-bisphosphoglycerate-independent phosphoglycerate mutase: gpmI (GETHOR_22340).
* alpha-D-Glucose 6-phosphate <=> beta-D-Fructose 6-phosphate (R02740, EC 5.3.1.9). Catalysed by glucose-6-phosphate isomerase: GETHOR_27940.
* Homogentisate <=> 4-Maleylacetoacetate. Homogentisate + Oxygen <=> 4-Maleylacetoacetate (R02519, EC 1.13.11.5). Catalysed by homogentisate 1,2-dioxygenase: hmgA (GETHOR_04120).
* 3-Fumarylpyruvate <=> Fumarate + Pyruvate. 3-Fumarylpyruvate + H2O <=> Fumarate + Pyruvate (R01085, EC 3.7.1.20). Catalysed by fumarylpyruvate hydrolase: GETHOR_16560.
* 4-Hydroxybenzoate <=> Phenol. 4-Hydroxybenzoate <=> Phenol + CO2 (R01238, EC 4.1.1.61). Catalysed by flavin prenyltransferase: ubiX (GETHOR_19540).
* Formate <=> CO2. Formate + NAD+ <=> H+ + CO2 + NADH (R00519, EC 1.17.1.9). Catalysed by formate dehydrogenase major subunit: GETHOR_08350; formate dehydrogenase iron-sulfur subunit: fdnH (GETHOR_02430), GETHOR_09770.
* L-Aspartate 4-semialdehyde <=> (2S,4S)-4-Hydroxy-2,3,4,5-tetrahydrodipicolinate. L-Aspartate 4-semialdehyde + Pyruvate <=> (2S,4S)-4-Hydroxy-2,3,4,5-tetrahydrodipicolinate + H2O (R10147, EC 4.3.3.7). Catalysed by 4-hydroxy-tetrahydrodipicolinate synthase: dapA (GETHOR_00330).
* 3-Hydroxypimeloyl-CoA <=> 3-Oxopimeloyl-CoA. 3-Hydroxypimeloyl-CoA + NAD+ <=> 3-Oxopimeloyl-CoA + NADH + H+ (R05305, EC 1.1.1.35). Catalysed by 3-hydroxyacyl-CoA dehydrogenase: fadN.
* 3-Oxopimeloyl-CoA <=> Glutaryl-CoA. 3-Oxopimeloyl-CoA + CoA <=> Glutaryl-CoA + Acetyl-CoA (R05586, EC 2.3.1.16). Catalysed by acetyl-CoA acyltransferase: GETHOR_19950.
* Ammonia <=> L-Glutamine. ATP + L-Glutamate + Ammonia <=> ADP + Orthophosphate + L-Glutamine (R00253, EC 6.3.1.2). Catalysed by glutamine synthetase: GETHOR_09030, glnA (GETHOR_27540).
* Acrylic acid <=> Acrylamide. Acrylic acid + Ammonia <=> Acrylamide + H2O (R05551, EC 3.5.1.4). Catalysed by amidase: GETHOR_09050.
* 3'-Phosphoadenylyl sulfate <=> Adenylyl sulfate. 3'-Phosphoadenylyl sulfate + H2O <=> Adenylyl sulfate + Orthophosphate (R00508, EC 3.1.3.7). Catalysed by bifunctional oligoribonuclease and PAP phosphatase NrnA: GETHOR_08660.
* Thiosulfate <=> Sulfite. Thiosulfate + Cyanide ion <=> Sulfite + Thiocyanate (R01931, EC 2.8.1.1). Catalysed by thiosulfate/3-mercaptopyruvate sulfurtransferase: sseA (GETHOR_06060).
* Thiosulfate <=> Hydrogen sulfide. Thiosulfate + Menaquinol <=> Sulfite + Hydrogen sulfide + Menaquinone (R10149, EC 1.8.5.5). Catalysed by thiosulfate reductase / polysulfide reductase chain A: GETHOR_22510.
* Carbamoyl phosphate <=> Ammonia + CO2. ATP + Ammonia + HCO3- <=> ADP + Carbamoyl phosphate + H2O (R00150, EC 2.7.2.2). Catalysed by carbamate kinase: GETHOR_19260.
* D-Glucose 1-phosphate <=> UDP-glucose. UTP + D-Glucose 1-phosphate <=> Diphosphate + UDP-glucose (R00289, EC 2.7.7.9). Catalysed by UTP--glucose-1-phosphate uridylyltransferase: GETHOR_27950.
* UDP-glucose <=> UDP-glucuronate. UDP-glucose + H2O + 2 NAD+ <=> UDP-glucuronate + 2 NADH + 2 H+ (R00286, EC 1.1.1.22). Catalysed by UDPglucose 6-dehydrogenase: GETHOR_10810.
* Ethanol <=> Acetaldehyde. Ethanol + NADP+ <=> Acetaldehyde + NADPH + H+ (R00746, EC 1.1.1.2). Catalysed by alcohol dehydrogenase (NADP+): GETHOR_08780, adhC1 (GETHOR_17990).
* D-Fructose 1-phosphate <=> Glycerone phosphate. D-Fructose 1-phosphate <=> Glycerone phosphate + D-Glyceraldehyde (R02568, EC 4.1.2.13). Catalysed by fructose-bisphosphate aldolase, class I: GETHOR_13180.
* D-Glucose 1-phosphate <=> alpha-D-Glucose 6-phosphate (R00959, EC 5.4.2.2). Catalysed by phosphoglucomutase: manB (GETHOR_17650).
* Butanoyl-CoA <=> Crotonoyl-CoA. Butanoyl-CoA + FAD <=> FADH2 + Crotonoyl-CoA (R01175, EC 1.3.8.1). Catalysed by butyryl-CoA dehydrogenase: GETHOR_01230.
* Benzoyl phosphate <=> Benzoate. Benzoyl phosphate + H2O <=> Benzoate + Orthophosphate (R01421, EC 3.6.1.7). Catalysed by acylphosphatase: GETHOR_22640.
* L-Homoserine <=> O-Phospho-L-homoserine. ATP + L-Homoserine <=> ADP + O-Phospho-L-homoserine (R01771, EC 2.7.1.39). Catalysed by homoserine kinase: thrB (GETHOR_02760).
* O-Phospho-L-homoserine <=> L-Threonine. O-Phospho-L-homoserine + H2O <=> L-Threonine + Orthophosphate (R01466, EC 4.2.3.1). Catalysed by threonine synthase: thrC (GETHOR_02770).
* L-Threonine <=> Glycine. L-Threonine <=> Glycine + Acetaldehyde (R00751, EC 4.1.2.48). Catalysed by threonine aldolase: ltaA (GETHOR_18500).
* L-Homoserine <=> L-Aspartate 4-semialdehyde. L-Homoserine + NAD+ <=> L-Aspartate 4-semialdehyde + NADH + H+ (R01773, EC 1.1.1.3). Catalysed by bifunctional aspartokinase / homoserine dehydrogenase 1: GETHOR_02750.
* L-Homoserine <=> L-Aspartate 4-semialdehyde. L-Homoserine + NADP+ <=> L-Aspartate 4-semialdehyde + NADPH + H+ (R01775, EC 1.1.1.3). Catalysed by bifunctional aspartokinase / homoserine dehydrogenase 1: GETHOR_02750.
* L-Homoserine <=> O-Succinyl-L-homoserine. Succinyl-CoA + L-Homoserine <=> CoA + O-Succinyl-L-homoserine (R01777, EC 2.3.1.46). Catalysed by homoserine O-succinyltransferase/O-acetyltransferase: GETHOR_24620.
* N-Succinyl-LL-2,6-diaminoheptanedioate <=> LL-2,6-Diaminoheptanedioate. N-Succinyl-LL-2,6-diaminoheptanedioate + H2O <=> Succinate + LL-2,6-Diaminoheptanedioate (R02734, EC 3.5.1.18). Catalysed by succinyl-diaminopimelate desuccinylase: argE (GETHOR_00290).
* LL-2,6-Diaminoheptanedioate <=> meso-2,6-Diaminoheptanedioate (R02735, EC 5.1.1.7). Catalysed by diaminopimelate epimerase: GETHOR_00810.
* meso-2,6-Diaminoheptanedioate <=> L-Lysine. meso-2,6-Diaminoheptanedioate <=> L-Lysine + CO2 (R00451, EC 4.1.1.20). Catalysed by diaminopimelate decarboxylase: lysA (GETHOR_00360).
* L-Fuculose 1-phosphate <=> (S)-Lactaldehyde + Glycerone phosphate. L-Fuculose 1-phosphate <=> Glycerone phosphate + (S)-Lactaldehyde (R02262, EC 4.1.2.17). Catalysed by L-fuculose-phosphate aldolase: GETHOR_13590.
* D-Fructose <=> D-Fructose 1-phosphate. Protein N(pi)-phospho-L-histidine + D-Fructose <=> Protein histidine + D-Fructose 1-phosphate (R03232, EC 2.7.1.202). Catalysed by fructose PTS system EIIB component: GETHOR_08840.
* D-Allose 6-phosphate <=> D-Allulose 6-phosphate (R09030, EC 5.3.1.6). Catalysed by ribose 5-phosphate isomerase B: rpiB.
* 3-Hydroxy-3-(4-methylpent-3-en-1-yl)glutaryl-CoA <=> 7-Methyl-3-oxo-6-octenoyl-CoA. 3-Hydroxy-3-(4-methylpent-3-en-1-yl)glutaryl-CoA <=> 7-Methyl-3-oxo-6-octenoyl-CoA + Acetate (R08090, EC 4.1.3.4). Catalysed by hydroxymethylglutaryl-CoA lyase: hmgL (GETHOR_11610).
* 7-Methyl-3-oxo-6-octenoyl-CoA <=> 5-Methylhex-4-enoyl-CoA + Acetyl-CoA. 7-Methyl-3-oxo-6-octenoyl-CoA + CoA <=> 5-Methylhex-4-enoyl-CoA + Acetyl-CoA (R08091, EC 2.3.1.16). Catalysed by acetyl-CoA acyltransferase: GETHOR_19950.
* 5-Methyl-3-oxo-4-hexenoyl-CoA <=> 3-Methylcrotonyl-CoA. 5-Methyl-3-oxo-4-hexenoyl-CoA + CoA <=> 3-Methylcrotonyl-CoA + Acetyl-CoA (R08095, EC 2.3.1.16). Catalysed by acetyl-CoA acyltransferase: GETHOR_19950.
* O-Phospho-L-serine <=> 3-Phosphonooxypyruvate. O-Phospho-L-serine + 2-Oxoglutarate <=> 3-Phosphonooxypyruvate + L-Glutamate (R04173, EC 2.6.1.52). Catalysed by phosphoserine aminotransferase: serC (GETHOR_05160).
* 2,3,4,5-Tetrahydrodipicolinate <=> (2S,4S)-4-Hydroxy-2,3,4,5-tetrahydrodipicolinate. 2,3,4,5-Tetrahydrodipicolinate + NAD+ + H2O <=> (2S,4S)-4-Hydroxy-2,3,4,5-tetrahydrodipicolinate + NADH + H+ (R04198, EC 1.17.1.8). Catalysed by 4-hydroxy-tetrahydrodipicolinate reductase: dapB (GETHOR_00320).
* 2,3,4,5-Tetrahydrodipicolinate <=> (2S,4S)-4-Hydroxy-2,3,4,5-tetrahydrodipicolinate. 2,3,4,5-Tetrahydrodipicolinate + NADP+ + H2O <=> (2S,4S)-4-Hydroxy-2,3,4,5-tetrahydrodipicolinate + NADPH + H+ (R04199, EC 1.17.1.8). Catalysed by 4-hydroxy-tetrahydrodipicolinate reductase: dapB.
* 2,3,4,5-Tetrahydrodipicolinate <=> N-Succinyl-2-L-amino-6-oxoheptanedioate. Succinyl-CoA + 2,3,4,5-Tetrahydrodipicolinate + H2O <=> CoA + N-Succinyl-2-L-amino-6-oxoheptanedioate (R04365, EC 2.3.1.117). Catalysed by 2,3,4,5-tetrahydropyridine-2,6-dicarboxylate N-succinyltransferase: dapD (GETHOR_00340).
* N-Succinyl-LL-2,6-diaminoheptanedioate <=> N-Succinyl-2-L-amino-6-oxoheptanedioate. N-Succinyl-LL-2,6-diaminoheptanedioate + 2-Oxoglutarate <=> N-Succinyl-2-L-amino-6-oxoheptanedioate + L-Glutamate (R04475, EC 2.6.1.17). Catalysed by acetylornithine/N-succinyldiaminopimelate aminotransferase: argD_2 (GETHOR_26890).
* Chloroacetaldehyde <=> Chloroacetic acid. Chloroacetaldehyde + NAD+ + H2O <=> Chloroacetic acid + NADH + H+ (R05286, EC 1.2.1.3). Catalysed by aldehyde dehydrogenase (NAD+): GETHOR_15110.
* trans-3-Chloroallyl aldehyde <=> trans-3-Chloroacrylic acid. trans-3-Chloroallyl aldehyde + H2O <=> trans-3-Chloroacrylic acid + 2 H+ (R05237, EC 1.2.1.3). Catalysed by aldehyde dehydrogenase (NAD+): GETHOR_15110.
* cis-3-Chloroallyl aldehyde <=> cis-3-Chloroacrylic acid. cis-3-Chloroallyl aldehyde + H2O <=> cis-3-Chloroacrylic acid + 2 H+ (R05238, EC 1.2.1.3). Catalysed by aldehyde dehydrogenase (NAD+): GETHOR_15110.
* Benzoylacetyl-CoA <=> Benzoyl-CoA. Benzoylacetyl-CoA + CoA <=> Benzoyl-CoA + Acetyl-CoA (R05506, EC 2.3.1.16). Catalysed by acetyl-CoA acyltransferase: GETHOR_19950.
* 2-Phenylacetamide <=> Phenylacetic acid. 2-Phenylacetamide + H2O <=> Phenylacetic acid + Ammonia (R02540, EC 3.5.1.4). Catalysed by amidase: GETHOR_09050.
* Benzamide <=> Benzoate. Benzamide + H2O <=> Benzoate + Ammonia (R05590, EC 3.5.1.4). Catalysed by amidase: GETHOR_09050.
* 3,24-Dioxocholest-4-en-26-oyl-CoA <=> 3-Oxochol-4-en-24-oyl-CoA. 3,24-Dioxocholest-4-en-26-oyl-CoA + CoA <=> 3-Oxochol-4-en-24-oyl-CoA + Propanoyl-CoA (R13467, EC 2.3.1.16). Catalysed by acetyl-CoA acyltransferase: GETHOR_19950.
* 3,22-Dioxochol-4-en-24-oyl-CoA <=> 3-Oxopregnene-20-carboxyl-CoA. 3,22-Dioxochol-4-en-24-oyl-CoA + CoA <=> 3-Oxopregnene-20-carboxyl-CoA + Acetyl-CoA (R13471, EC 2.3.1.16). Catalysed by acetyl-CoA acyltransferase: GETHOR_19950.
* 3-[(3aS,4S,5R,7aS)-5-Hydroxy-7a-methyl-1-oxooctahydro-1H-inden-4-yl]-3-oxopropanoyl-CoA <=> (3aS,4S,5R,7aS)-5-Hydroxy-7a-methyl-1-oxooctahydro-1H-indene-4-carboxyl-CoA + Acetyl-CoA. 3-[(3aS,4S,5R,7aS)-5-Hydroxy-7a-methyl-1-oxooctahydro-1H-inden-4-yl]-3-oxopropanoyl-CoA + CoA <=> (3aS,4S,5R,7aS)-5-Hydroxy-7a-methyl-1-oxooctahydro-1H-indene-4-carboxyl-CoA + Acetyl-CoA (R13479, EC 2.3.1.16). Catalysed by acetyl-CoA acyltransferase: GETHOR_19950.
* 9-Carboxy-6-methyl-3,7-dioxononanoyl-CoA <=> 7-Carboxy-4-methyl-5-oxoheptanoyl-CoA. 9-Carboxy-6-methyl-3,7-dioxononanoyl-CoA + CoA <=> 7-Carboxy-4-methyl-5-oxoheptanoyl-CoA + Acetyl-CoA (R13483, EC 2.3.1.16). Catalysed by acetyl-CoA acyltransferase: GETHOR_19950.

Name of this pathway: Microbial metabolism in diverse environments - Geothrix oryzae
KEGG pathway gex01120
Class: Pathway map

Modules complete in this genome
* Pentose phosphate pathway, non-oxidative phase, fructose-6P => ribose-5P (M00007)
* Phosphate acetyltransferase-acetate kinase pathway, acetyl-CoA => acetate (M00579)
* CAM (Crassulacean acid metabolism), light (M00169)
